Phenylalanine metabolism in Burkholderia cepacia GG4
Subsystem of Path2Models BMID000000142281, a genome-scale metabolic model of Burkholderia cepacia GG4. It holds 27 reactions and 57 genes.
The model assigns no subsystems; reactions are grouped by the KEGG pathway of their KEGG reaction, so a group may be only a fragment of its pathway. Arrows are two-way because the pipeline did not curate directions.

reaction | equation | compartment | EC | gene rule | PMID
MNXR3976_i: R02601 | H2O + 2-Hydroxy-2,4-pentadienoate <=> 4-hydroxy-2-oxopentanoate | intracellular | 4.2.1.-, 4.2.1.80 | GEM_4111 or GEM_5403 | -
MNXR2997_i: 4-hydroxy-2-oxopentanoate pyruvate-lyase (acetaldehyde-forming) | pyruvate + acetaldehyde <=> 4-hydroxy-2-oxopentanoate | intracellular | 4.1.3.39 | GEM_4109 or GEM_5401 | -
MNXR32168_i: L-Phenylalanine:2-oxoglutarate aminotransferase | 2-oxoglutarate + L-phenylalanine <=> keto-phenylpyruvate + L-glutamate | intracellular | 2.6.1.1, 2.6.1.24, 2.6.1.42, 2.6.1.5, 2.6.1.57, 2.6.1.58, 2.6.1.60, 2.6.1.7, 2.6.1.9 | GEM_1205 or GEM_1265 or GEM_4282 or GEM_0634 or GEM_3096 | -
MNXR4405_i: Phenylpyruvate:oxygen oxidoreductase (hydroxylating,decarboxylating) | CO(2) + (2-hydroxyphenyl)acetate <=> keto-phenylpyruvate + dioxygen | intracellular | 1.13.11.27 | GEM_0232 or GEM_4236 or GEM_5892 | -
MNXR156_i: (2E)-3-(3-hydroxyphenyl)prop-2-enoate,NADH:oxygen oxidoreductase (2-hydroxylating) | H(+) + NADH(2-) + 3-coumarate + dioxygen <=> 2,3-dihydroxy-trans-cinnamate + H2O + NAD(+) | intracellular | 1.14.13.127 | GEM_2509 or GEM_2711 | -
MNXR652_i: Phenylacetaldehyde:NAD+ oxidoreductase | H2O + phenylacetaldehyde + NAD(+) <=> 2 H(+) + NADH(2-) + phenylacetate | intracellular | 1.2.1.39, 1.2.1.5 | GEM_3682 | -
MNXR1169_i: trans-cinnamate,NADH:oxygen oxidoreductase (2,3-hydroxylating) | H(+) + NADH(2-) + dioxygen + (2E)-3-phenylprop-2-enoate <=> (2E)-3-(cis-5,6-dihydroxycyclohexa-1,3-dien-1-yl)prop-2-enoate + NAD(+) | intracellular | 1.14.12.19 | GEM_3763 or GEM_3775 or GEM_4987 or GEM_4988 | -
MNXR162_i: 3-(3-hydroxyphenyl)propanoate,NADH:oxygen oxidoreductase (2-hydroxylating) | H2O + NAD(+) + 3-(2,3-dihydroxyphenyl)propanoate <=> H(+) + NADH(2-) + 3-(3-hydroxyphenyl)propanoate + dioxygen | intracellular | 1.14.13.127 | GEM_2509 or GEM_2711 | -
MNXR4410_i: 3-phenylpropanoate,NADH:oxygen oxidoreductase (2,3-hydroxylating) | H(+) + NADH(2-) + 3-phenylpropionate + dioxygen <=> 3-(cis-5,6-dihydroxycyclohexa-1,3-dienyl)propanoate + NAD(+) | intracellular | 1.14.12.19 | GEM_3763 or GEM_3775 or GEM_4987 or GEM_4988 | -
MNXR60328_i: (S)-3-hydroxyacyl-CoA:NAD+ oxidoreductase | H(+) + NADH(2-) + 3-oxoadipyl-CoA(5-) <=> 3-hydroxyadipyl-CoA + NAD(+) | intracellular | 1.1.1.157, 1.1.1.35 | GEM_3397 or GEM_3929 or GEM_4690 | -
MNXR60329_i: (3S)-3-hydroxyacyl-CoA hydro-lyase | H2O + 2,3-didehydroadipoyl-CoA <=> 3-hydroxyadipyl-CoA | intracellular | 4.2.1.17 | GEM_0526 or GEM_2980 or GEM_4082 or GEM_4084 or GEM_4690 | -
MNXR353_i: acetaldehyde:NAD+ oxidoreductase (CoA-acetylating) | H(+) + NADH(2-) + acetyl-CoA(4-) <=> CoA + acetaldehyde + NAD(+) | intracellular | 1.2.1.10 | GEM_4110 or GEM_5402 | -
MNXR7121_i: L-phenylalanine:NAD+ oxidoreductase (deaminating) | H2O + NAD(+) + L-phenylalanine <=> H(+) + NADH(2-) + NH4(+) + keto-phenylpyruvate | intracellular | 1.4.1.20, 1.4.1.9 | GEM_0634 or GEM_1205 or GEM_1265 or GEM_3096 or GEM_4282 | -
MNXR4149_i: Phenethylamine:oxygen oxidoreductase (deaminating) | H2O + dioxygen + phenylethylamine <=> NH4(+) + hydrogen peroxide + phenylacetaldehyde | intracellular | 1.4.3.21, 1.4.3.22, 1.4.3.4, 1.4.3.6 | GEM_5461 or GEM_5472 | -
MNXR59246_i: D-phenylalanine:acceptor oxidoreductase (deaminating) | H2O + D-phenylalanine zwitterion + an oxidized electron acceptor <=> NH4(+) + keto-phenylpyruvate + AH2 | intracellular | 1.4.99.1 | GEM_1512 or GEM_2456 or GEM_2681 or GEM_3413 or GEM_5641 | -
MNXR706_i: 2-phenylacetamide amidohydrolase | H(+) + H2O + 2-phenylacetamide <=> H(+) + NH4(+) + phenylacetate | intracellular | 3.5.1.4 | GEM_0184 or GEM_3786 | -
MNXR10200_i: L-Phenylalanine:oxygen oxidoreductase (deaminating) | H2O + dioxygen + L-phenylalanine <=> NH4(+) + keto-phenylpyruvate + hydrogen peroxide | intracellular | 1.4.3.2 | GEM_0634 or GEM_1205 or GEM_1265 or GEM_3096 or GEM_4282 | -
MNXR14849_i: D-Phenylalanine:2-oxoglutarate aminotransferase | 2-oxoglutarate + D-phenylalanine zwitterion <=> keto-phenylpyruvate + D-glutamate | intracellular | 2.6.1.21 | GEM_0544 | -
MNXR8072_i: L-phenylalanine:pyruvate aminotransferase | pyruvate + L-phenylalanine <=> keto-phenylpyruvate + L-alanine zwitterion | intracellular | 2.6.1.58 | GEM_0634 or GEM_1205 or GEM_1265 or GEM_3096 or GEM_4282 | -
MNXR4073_i: Phenylacetate:CoA ligase | diphosphate(3-) + AMP + phenylacetyl-CoA(4-) <=> CoA + ATP + phenylacetate | intracellular | 6.2.1.-, 6.2.1.30 | GEM_2985 or GEM_3706 or GEM_3930 | -
MNXR653_i: Aldehyde:NADP+ oxidoreductase | H2O + phenylacetaldehyde + NADP(+) <=> H(+) + H(+) + phenylacetate + NADPH | intracellular | 1.2.1.39, 1.2.1.5 | GEM_3682 | -
MNXR4243_i: L-Phenylalanine,tetrahydrobiopterin:oxygen oxidoreductase (4-hydroxylating) | 5,6,7,8-tetrahydrobiopterin + dioxygen + L-phenylalanine <=> H2O + D-erythro-7,8-dihydrobiopterin + L-tyrosine zwitterion | intracellular | 1.14.16.1 | GEM_0073 | -
MNXR59176_i: L-Phenylalanine:oxygen 2-oxidoreductase (decarboxylating) | dioxygen + L-phenylalanine <=> CO(2) + 2-phenylacetamide | intracellular | 1.11.1.21, 1.11.1.7 | GEM_2800 | -
MNXR19040_i: phenylacetyl-CoA:oxygen oxidoreductase (1,2-epoxidizing) | H2O + 2-(1,2-epoxy-1,2-dihydrophenyl)acetyl-CoA + NADP(+) <=> H(+) + dioxygen + phenylacetyl-CoA(4-) + NADPH | intracellular | 1.14.13.149 | GEM_0237 or GEM_0238 or GEM_0239 or GEM_0240 or GEM_0241 | -
MNXR3787_i: N-Benzoylglycine amidohydrolase | benzoate + glycine <=> N-benzoylglycine + H2O | intracellular | 3.5.1.32 | GEM_1765 or GEM_3699 or GEM_3910 or GEM_4757 or GEM_5628 or GEM_5838 | -
MNXR19039_i: 2-(1,2-epoxy-1,2-dihydrophenyl)acetyl-CoA isomerase | oxepin-CoA <=> 2-(1,2-epoxy-1,2-dihydrophenyl)acetyl-CoA | intracellular | 5.3.3.18 | GEM_2983 or GEM_4563 or GEM_4674 | -
MNXR61240_i: R09839 | CoA + 3-oxo-5,6-dehydrosuberyl-CoA <=> acetyl-CoA(4-) + 2,3-didehydroadipoyl-CoA | intracellular | - | GEM_2983 or GEM_4563 or GEM_4674 | -